One subsystem of AGORA2 Salmonella enterica subsp enterica serovar Paratyphi A str ZJ98 53, a genome-scale metabolic model of Salmonella enterica subsp enterica serovar Paratyphi A str ZJ98 53, version 2.01: 9 reactions and 12 genes.

1. Acetyl Coenzyme A C-Acetyltransferase, EC 2.3.1.9
   2 Acetyl-CoA ⇌ Acetoacetyl-CoA + Coenzyme A  (cytosol)
   Genes: (ZJSPA_RS08970 or ZJSPA_RS23785) or (ZJSPA_RS19580 or ZJSPA_RS08970 or ZJSPA_RS23785)

2. anthranilate synthase, EC 4.1.3.27
   chorismate + L-glutamine → anthranilate + L-glutamate + proton + Pyruvate  (cytosol)
   Genes: 1072572.3.1169_2_5.peg or 1072572.3.1170_2.peg or 1072572.3.1171_1.peg

3. anthranilate phosphoribosyltransferase, EC 2.4.2.18
   anthranilate + 5-Phospho-alpha-D-ribose 1-diphosphate → Diphosphate + N-(5-Phospho-D-ribosyl)anthranilate  (cytosol)
   Genes: 1072572.3.1169_2_5.peg

4. phosphoribosylanthranilate isomerase, EC 5.3.1.24
   N-(5-Phospho-D-ribosyl)anthranilate ⇌ 1-(2-Carboxyphenylamino)-1-deoxy-D-ribulose 5-phosphate  (cytosol)
   Genes: 1072572.3.1168_9_6.peg

5. indole-3-glycerol-phosphate synthase, EC 4.1.1.48
   1-(2-Carboxyphenylamino)-1-deoxy-D-ribulose 5-phosphate + proton → C-(3-Indolyl)-glycerol 3-phosphate + Carbon dioxide + Water  (cytosol)
   Genes: 1072572.3.1168_9_6.peg

6. tryptophan synthase (indoleglycerol phosphate), EC 4.2.1.20
   C-(3-Indolyl)-glycerol 3-phosphate + L-serine → Glyceraldehyde 3-phosphate + Water + L-tryptophan  (cytosol)
   Genes: 1072572.3.1166_10.peg or 1072572.3.1167_11.peg

7. (1S,2R)-1-C-(indol-3-yl)glycerol 3-phosphate, EC 4.2.1.20
   C-(3-Indolyl)-glycerol 3-phosphate ⇌ Glyceraldehyde 3-phosphate + Indole  (cytosol)
   Genes: ZJSPA_RS11965 and ZJSPA_RS11970

8. tryptophan synthase (indole), EC 4.2.1.122, 4.2.1.20
   Indole + L-serine → Water + L-tryptophan  (cytosol)
   Genes: ZJSPA_RS11970 and ZJSPA_RS11965

9. anthranilate synthase 2, EC 4.1.3.27
   chorismate + Ammonium → anthranilate + Water + proton + Pyruvate  (cytosol)
   Genes: unknown gene and ZJSPA_RS11980

Subsystem: Tryptophan metabolism